Naphthalene degradation in Staphylococcus aureus (strain ED98)
Subsystem of Path2Models BMID000000140730, a genome-scale metabolic model of Staphylococcus aureus (strain ED98). It holds 2 reactions and 2 genes.
The model assigns no subsystems; reactions are grouped by the KEGG pathway of their KEGG reaction, so a group may be only a fragment of its pathway. Arrows are two-way because the pipeline did not curate directions.

- H(+) + NADH(2-) + 1-naphthaldehyde <-> (1-naphthyl)methanol + NAD(+) in the intracellular. 1-hydroxymethylnaphthalene:NAD+ oxidoreductase (EC 1.1.1.1), encoded by SAAV_0116 or SAAV_0569.
- H(+) + NADH(2-) + 2-naphthaldehyde <-> (2-naphthyl)methanol + NAD(+) in the intracellular. (2-naphthyl)methanol:NAD+ oxidoreductase (EC 1.1.1.1, 1.1.1.90), encoded by SAAV_0116 or SAAV_0569.

Genes: SAAV_0116, SAAV_0569